Cardiolipin Biosynthesis CL(a-13:0/i-15:0/i-15:0/i-22:0) (SMP0046400, PW047306)

Organism: Homo sapiens
Category: Disease

Description:
Cardiolipin (CL) is an important component of the inner mitochondrial membrane where it constitutes about 20% of the total lipid composition. It is essential for the optimal function of numerous enzymes that are involved in mitochondrial energy metabolism. (Wikipedia) Cardiolipin biosynthesis occurs mainly in the mitochondria, but there also exists an alternative synthesis route for CDP-diacylglycerol that takes place in the endoplasmic reticulum. This second route may supplement this pathway. All membrane-localized enzymes are coloured dark green in the image. First, dihydroxyacetone phosphate (or glycerone phosphate) from glycolysis is used by the cytosolic enzyme glycerol-3-phosphate dehydrogenase [NAD(+)] to synthesize sn-glycerol 3-phosphate. Second, the mitochondrial outer membrane enzyme glycerol-3-phosphate acyltransferase esterifies an acyl-group to the sn-1 position of sn-glycerol 3-phosphate to form 1-acyl-sn-glycerol 3-phosphate (lysophosphatidic acid or LPA). Third, the enzyme 1-acyl-sn-glycerol-3-phosphate acyltransferase converts LPA into phosphatidic acid (PA or 1,2-diacyl-sn-glycerol 3-phosphate) by esterifying an acyl-group to the sn-2 position of the glycerol backbone. PA is then transferred to the inner mitochondrial membrane to continue cardiolipin synthesis. Fourth, magnesium-dependent phosphatidate cytidylyltransferase catalyzes the conversion of PA into CDP-diacylglycerol. Fifth, CDP-diacylglycerol--glycerol-3-phosphate 3-phosphatidyltransferase synthesizes phosphatidylglycerophosphate (PGP). Sixth, phosphatidylglycerophosphatase and protein-tyrosine phosphatase dephosphorylates PGP to form phosphatidylglycerol (PG). Last, cardiolipin synthase catalyzes the synthesis of cardiolipin by transferring a phosphatidyl group from a second CDP-diacylglycerol to PG. It requires a divalent metal cation cofactor. Newly synthesized cardiolipins undergo remodeling, a process carried out by the enzyme tafazzin. A mutated tafazzin gene disrupts this post-synthetic remodeling and causes Barth syndrome (BTHS), an X-linked human disease (PMID: 16973164). BTHS patients seem to lack acyl specificity and consequently, many potential cardiolipin species can exist (PMID: 16226238).

Proteins:
Phosphatidate cytidylyltransferase 2 (CDS2, O95674); Cardiolipin synthase (CRLS1, Q9UJA2); CDP-diacylglycerol--glycerol-3-phosphate 3-phosphatidyltransferase, mitochondrial (PGS1, Q32NB8); Glycerol-3-phosphate acyltransferase 1, mitochondrial (GPAM, Q9HCL2); Glycerol-3-phosphate dehydrogenase [NAD(+)], cytoplasmic (GPD1, P21695); Phosphatidylglycerophosphatase and protein-tyrosine phosphatase 1 (PTPMT1, Q8WUK0); 1-acyl-sn-glycerol-3-phosphate acyltransferase epsilon (AGPAT5, Q9NUQ2)

Metabolites:
Anteisotridecanoyl-CoA; CDP-DG(a-13:0/i-15:0); CDP-DG(i-15:0/i-22:0); CL(a-13:0/i-15:0/i-15:0/i-22:0); Coenzyme A; Cytidine monophosphate; Cytidine triphosphate; Dihydroxyacetone phosphate; Glycerol 3-phosphate; Hydrogen Ion; Isopentadecanoyl-CoA; LPA(a-13:0/0:0); NAD; NADH; PA(a-13:0/i-15:0); PG(a-13:0/i-15:0); PGP(a-13:0/i-15:0); Phosphate; Pyrophosphate; Water

Reactions:
1. NADH + Dihydroxyacetone phosphate + Hydrogen Ion => NAD + Glycerol 3-phosphate; enzyme: Glycerol-3-phosphate dehydrogenase [NAD(+)], cytoplasmic (GPD1)
2. Anteisotridecanoyl-CoA + Glycerol 3-phosphate => Coenzyme A + LPA(a-13:0/0:0); enzyme: Glycerol-3-phosphate acyltransferase 1, mitochondrial (GPAM)
3. Isopentadecanoyl-CoA + LPA(a-13:0/0:0) => Coenzyme A + PA(a-13:0/i-15:0); enzyme: 1-acyl-sn-glycerol-3-phosphate acyltransferase epsilon (AGPAT5)
4. Cytidine triphosphate + PA(a-13:0/i-15:0) => CDP-DG(a-13:0/i-15:0) + Pyrophosphate; enzyme: Phosphatidate cytidylyltransferase 2 (CDS2); EC 2.7.7.41
5. CDP-DG(a-13:0/i-15:0) + Glycerol 3-phosphate => Cytidine monophosphate + PGP(a-13:0/i-15:0); enzyme: CDP-diacylglycerol--glycerol-3-phosphate 3-phosphatidyltransferase, mitochondrial (PGS1); EC 2.7.8.5
6. Water + PGP(a-13:0/i-15:0) => PG(a-13:0/i-15:0) + Phosphate; enzyme: Phosphatidylglycerophosphatase and protein-tyrosine phosphatase 1 (PTPMT1)
7. CDP-DG(i-15:0/i-22:0) + PG(a-13:0/i-15:0) => Cytidine monophosphate + CL(a-13:0/i-15:0/i-15:0/i-22:0); enzyme: Cardiolipin synthase (CRLS1)

Linked pathways:
Glycolysis via Dihydroxyacetone phosphate

References:
PMID 16678169, PMID 21173190, PMID 22409430, PMID 18238778, PMID 16460752, PMID 24549054, PMID 7772607, PMID 14702039, PMID 17974005